One subsystem of Path2Models BMID000000142222, a genome-scale metabolic model of Solitalea canadensis (strain ATCC 29591 / DSM 3403 / NBRC 15130 / NCIMB 12057 / USAM 9D): 2 reactions and 2 genes.
The model assigns no subsystems; reactions are grouped by the KEGG pathway of their KEGG reaction, so a group may be only a fragment of its pathway. Arrows are two-way because the pipeline did not curate directions.

reaction | equation | compartment | EC | gene rule | PMID
4-fluoromuconolactone lactonohydrolase | H2O + 4-Fluoromuconolactone ⇌ 2 H(+) + maleylacetate + fluoride | intracellular | 3.1.1.45 | Solca_0107 or Solca_3305 | -
5-fluoromuconolactone lactonohydrolase | H2O + 5-Fluoromuconolactone ⇌ 2 H(+) + maleylacetate + fluoride | intracellular | 3.1.1.45 | Solca_0107 or Solca_3305 | -

Genes: Solca_0107, Solca_3305

Subsystem: Fluorobenzoate degradation